Bile acid synthesis in an organism or community that the file does not name
Subsystem of BC02_66 (blhansen/GEM_method_review), a genome-scale metabolic model of an organism or community that the file does not name. It holds 13 reactions and 11 genes.
The model file names no subsystems; reactions are grouped by the subsystem or pathway that their identifiers have in BiGG, VMH, KEGG or MetaCyc, so a group may be only a fragment of its pathway.

1. Xanthosine-5-phosphate:ammonia ligase (AMP-forming) Purine metabolism EC:6.3.4.1 (r0301)
   ATP(4-) + ammonium + 5'-xanthylate(2-) => AMP(2-) + GMP(2-) + 2 proton + diphosphate(3-)  (cytoplasm)
   Genes: HGNC:4378

2. RE2638 (RE2638C)
   lithocholate + ATP(4-) + glycine <=> glycolithocholate + AMP(2-) + proton + diphosphate(3-)  (cytoplasm)
   Genes: HGNC:932

3. Choloyl-CoA:glycine N-choloyltransferase Bile acid biosynthesis / Taurine and hypotaurine metabolism EC:2.3.1.65 (r0629)
   choloyl-CoA(4-) + glycine <=> coenzyme A(4-) + glycocholate  (cytoplasm)
   Genes: HGNC:932

4. RE2649 (RE2649C)
   water + propionyl-CoA(4-) <=> coenzyme A(4-) + proton + propionate  (cytoplasm)
   Genes: HGNC:33128 or HGNC:33159 or HGNC:932

5. Propanoyl-CoA:acetyl-CoA C-acyltransferase Bile acid biosynthesis EC:2.3.1.16 (r0698)
   chenodeoxycholoyl-CoA + 2 proton + 2 NADH(2-) + propionyl-CoA(4-) => coenzyme A(4-) + 3alpha,7alpha-dihydroxy-5beta-cholestan-26-oyl-CoA + water + 2 NAD(1-)  (peroxisome)
   Genes: HGNC:82

6. acyl-Coenzyme A dehydrogenase family, member 9  Bile acid biosynthesis EC:1.3.3.6 (r0706)
   (25R)-3alpha,7alpha,12alpha-trihydroxy-5beta-cholestan-26-oyl-CoA(4-) + dioxygen => 3alpha,7alpha,12alpha-trihydroxy-5beta-cholest-24-en-26-oyl-CoA + hydrogen peroxide  (peroxisome)
   Genes: HGNC:121 or HGNC:119

7. 3alpha,7alpha-Dihydroxy-5beta-cholestane:NADP+ oxidoreductase (B-specific); 3alpha,7alpha-Dihydroxy-5beta-cholestane:NADP+ oxidoreductase Bile acid biosynthesis EC:1.1.1.50 (r0747)
   NADP(3-) + 5beta-cholestane-3alpha,7alpha-diol <=> proton + NADPH(4-) + 7alpha-hydroxy-5beta-cholestan-3-one  (cytoplasm)
   Genes: HGNC:387

8. RE2626 (RE2626C)
   water + NADP(3-) + 3alpha,7alpha,12alpha-trihydroxy-5beta-cholestan-26-al <=> 2 proton + NADPH(4-) + 3alpha,7alpha,12alpha-trihydroxy-5beta-cholestan-26-oic acid  (cytoplasm)

9. RE3346 (RE3346C)
   2 proton + NADH(2-) + 3alpha,7alpha,12alpha-trihydroxy-5beta-cholestan-26-oic acid <=> water + NAD(1-) + 3alpha,7alpha,12alpha-trihydroxy-5beta-cholestan-26-al  (cytoplasm)
   Genes: HGNC:405 or HGNC:412

10. RE1804 (RE1804M)
   NAD(1-) + 5beta-cholestane-3alpha,7alpha,26-triol <=> proton + NADH(2-) + 3alpha,7alpha-dihydroxy-5beta-cholestan-26-al  (mitochondrion)
   Genes: HGNC:2605

11. RE2625 (RE2625M)
   NAD(1-) + 5beta-cholestane-3alpha,7alpha,12alpha,26-tetrol <=> proton + NADH(2-) + 3alpha,7alpha,12alpha-trihydroxy-5beta-cholestan-26-al  (mitochondrion)
   Genes: HGNC:2605

12. RE2626 (RE2626M)
   water + NADP(3-) + 3alpha,7alpha,12alpha-trihydroxy-5beta-cholestan-26-al <=> 2 proton + NADPH(4-) + 3alpha,7alpha,12alpha-trihydroxy-5beta-cholestan-26-oic acid  (mitochondrion)
   Genes: HGNC:2605

13. RE2814 (RE2814R)
   NAD(1-) + 26-hydroxycholesterol <=> proton + NADH(2-) + 7alpha-hydroxycholest-4-en-3-one  (endoplasmic reticulum)

Genes: HGNC:4378, HGNC:932, HGNC:82, HGNC:121, HGNC:119, HGNC:387, HGNC:2605, HGNC:33128, HGNC:33159, HGNC:405, HGNC:412